SRR9222053.asm1 (Gibbons-Lab/2021_microbiome_course_data): Cell Wall/Membrane/Envelope Metabolism
Organism: an organism or community that the file does not name
6 reactions and 6 genes.
The model file names no subsystems; reactions are grouped by the subsystem or pathway that their identifiers have in BiGG, VMH, KEGG or MetaCyc, so a group may be only a fragment of its pathway.

1. Myo-inositol 1-phosphatase (MI1PP_1)
   H2O + 1D-myo-Inositol 1-phosphate -> Myo-Inositol + Phosphate  (cytosol)
   Genes: k141_693_145

2. UDP-N-acetylglucosamine diphosphorylase (UAGDP_1)
   N-Acetyl-D-glucosamine 1-phosphate + UTP + H+ -> Diphosphate + UDP-N-acetyl-D-glucosamine  (cytosol)
   Genes: k141_693_26

3. UDP-N-acetylglucosamine 1-carboxyvinyltransferase (UAGCVT_1)
   Phosphoenolpyruvate + UDP-N-acetyl-D-glucosamine -> Phosphate + UDP-N-acetyl-3-O-(1-carboxyvinyl)-D-glucosamine  (cytosol)
   Genes: k141_693_102 or k141_693_189

4. UDP-N-acetylglucosamine-N-acetylmuramyl-(pentapeptide)pyrophosphoryl-undecaprenol N-acetylglucosamine transferase (UAGPT2_1)
   Undecaprenyl-diphospho-N-acetylmuramoyl-L-alanyl-gamma-D-glutamyl-L-lysyl-D-alanyl-D-alanine + UDP-N-acetyl-D-glucosamine <-> Undecaprenyl-diphospho-N-acetylmuramoyl-(N-acetylglucosamine)-L-alanyl-gamma-D-glutamyl-L-lysyl-D-alanyl-D-alanine + UDP + H+  (cytosol)
   Genes: k141_175_51

5. Diacylglycerol kinase (DAGK)
   ATP + 1,2-diacyl-sn-glycerol 3-phosphate (MRSA) -> ADP + H+ + Phosphatidic acid  (cytosol)
   Genes: k141_362_7

6. Phosphatidate phosphatase (PAP)
   H2O + Phosphatidic acid -> 1,2-diacyl-sn-glycerol 3-phosphate (MRSA) + Phosphate  (cytosol)